Thiamine metabolism - Xanthomonas sp. CFBP 8443
KEGG pathway xaf00730
Organism: Xanthomonas sp. CFBP 8443 (Prokaryotes > Bacteria > other Gammaproteobacteria > Xanthomonas)
The steps and any description are KEGG's general ones. This genome's genes are matched to them by orthology.
Only part of this genome's gene assignments is listed here.
Class: Metabolism > Metabolism of cofactors and vitamins

[Reactions]
- Aminoimidazole ribotide => 4-Amino-2-methyl-5-(phosphooxymethyl)pyrimidine. Aminoimidazole ribotide + S-Adenosyl-L-methionine <=> 4-Amino-2-methyl-5-(phosphooxymethyl)pyrimidine + 5'-Deoxyadenosine + L-Methionine + Formate + CO (R03472, EC 4.1.99.17). Catalysed by phosphomethylpyrimidine synthase: thiC (NUG20_17220).
- Thiamin monophosphate => Thiamin diphosphate. ATP + Thiamin monophosphate <=> ADP + Thiamin diphosphate (R00617, EC 2.7.4.16). Catalysed by thiamine-monophosphate kinase: thiL (NUG20_04480).
